AGORA 1.03 Achromobacter xylosoxidans NBRC 15126 = ATCC 27061: Terpenoid backbone biosynthesis
Organism: Achromobacter xylosoxidans NBRC 15126 = ATCC 27061
16 reactions and 9 genes.

reaction | equation | compartment | EC | gene rule | PMID
1-deoxy-D-xylulose 5-phosphate synthase | Glyceraldehyde 3-phosphate + H+ + pyruvate -> CO2 + 1-deoxy-D-xylulose 5-phosphate | cytosol | 2.2.1.7 | g.208127.CDS.1339 | -
1-deoxy-D-xylulose reductoisomerase, reversible | 1-deoxy-D-xylulose 5-phosphate + H+ + NADPH <-> 2-C-methyl-D-erythritol 4-phosphate + NADP+ | cytosol | - | g.208127.CDS.2464 | -
2-C-methyl-D-erythritol 4-phosphate cytidylyltransferase | 2-C-methyl-D-erythritol 4-phosphate + CTP + H+ -> 4-(cytidine 5-diphospho)-2-C-methyl-D-erythritol + Diphosphate | cytosol | 2.7.7.60 | g.208127.CDS.1032 | -
4-(cytidine 5-diphospho)-2-C-methyl-D-erythritol kinase | 4-(cytidine 5-diphospho)-2-C-methyl-D-erythritol + ATP -> 2-phospho-4-(cytidine 5-diphospho)-2-C-methyl-D-erythritol + ADP + H+ | cytosol | 2.7.1.148 | g.208127.CDS.4953 | -
2-C-methyl-D-erythritol 2,4-cyclodiphosphate synthase | 2-phospho-4-(cytidine 5-diphospho)-2-C-methyl-D-erythritol -> 2-C-methyl-D-erythritol 2,4-cyclodiphosphate + CMP | cytosol | 4.6.1.12 | g.208127.CDS.1895 | -
2C-methyl-D-erythritol 2,4 cyclodiphosphate dehydratase | 2-C-methyl-D-erythritol 2,4-cyclodiphosphate + NADH -> 1-hydroxy-2-methyl-2-(E)-butenyl 4-diphosphate + H2O + NAD+ | cytosol | - | g.208127.CDS.2414 | -
1-hydroxy-2-methyl-2-(E)-butenyl 4-diphosphate reductase (dmpp) | 1-hydroxy-2-methyl-2-(E)-butenyl 4-diphosphate + H+ + NADH -> Dimethylallyl diphosphate + H2O + NAD+ | cytosol | 1.17.1.2 | g.208127.CDS.1848 | -
4-hydroxy-3-methylbut-2-enyl diphosphate reductase (NADP), reversible | 1-hydroxy-2-methyl-2-(E)-butenyl 4-diphosphate + H+ + NADPH <-> Dimethylallyl diphosphate + H2O + NADP+ | cytosol | - | g.208127.CDS.1848 | -
1-hydroxy-2-methyl-2-(E)-butenyl 4-diphosphate reductase (ipdp) | 1-hydroxy-2-methyl-2-(E)-butenyl 4-diphosphate + H+ + NADH -> H2O + Isopentenyl diphosphate + NAD+ | cytosol | 1.17.1.2 | g.208127.CDS.1848 | -
all-trans-Heptaprenyltransferase | all-trans-Heptaprenyl diphosphate + Isopentenyl diphosphate -> all-trans-Octaprenyl diphosphate + Diphosphate | cytosol | - | unknown gene | -
trans-hexaprenyltranstransferase | all-trans-Hexaprenyl diphosphate + Isopentenyl diphosphate -> all-trans-Heptaprenyl diphosphate + Diphosphate | cytosol | 2.5.1.- | unknown gene | -
Hexaprenyl-pyrophosphate-synthase | Farnesyl diphosphate + 3 Isopentenyl diphosphate -> all-trans-Hexaprenyl diphosphate + 3 Diphosphate | cytosol | - | unknown gene | -
isopentenyl-diphosphateNAD(P)+ oxidoreductase | 1-hydroxy-2-methyl-2-(E)-butenyl 4-diphosphate + H+ + NADPH -> H2O + Isopentenyl diphosphate + NADP+ | cytosol | - | g.208127.CDS.1848 | -
geranylgeranyltransferase | 2 2-trans,6-trans,10-trans-geranylgeranyl diphosphate(3-) <-> Prephytoene diphosphate + Diphosphate | cytosol | - | g.208127.CDS.4571 or g.208127.CDS.4458 | -
geranylgeranyltransferase | Prephytoene diphosphate <-> Phytoene + Diphosphate | cytosol | - | g.208127.CDS.4458 or g.208127.CDS.4571 | -
geranylgeranyltransferase | Prephytoene diphosphate <-> 15-cis-Phytoene + Diphosphate | cytosol | - | g.208127.CDS.4571 or g.208127.CDS.4458 | -

Genes: g.208127.CDS.4953, g.208127.CDS.1848, g.208127.CDS.2464, g.208127.CDS.1339, g.208127.CDS.4571, g.208127.CDS.4458, g.208127.CDS.2414, g.208127.CDS.1895, g.208127.CDS.1032